Nitrogen cycle - Roseateles amylovorans
KEGG pathway roi01310
Organism: Roseateles amylovorans (Prokaryotes > Bacteria > Betaproteobacteria > Roseateles)
Projected from a reference pathway through KEGG orthologs, so not all of it need apply to this organism.
Only part of this genome's gene assignments is listed here.
Class: Pathway map

Reactions
- Nitrite => Ammonia. Ammonia + 3 NAD+ + 2 H2O <=> Nitrite + 3 NADH + 3 H+ (R00787, EC 1.7.1.4). Catalysed by nitrite reductase [NAD(P)H] small subunit: nirD (N4261_23400); nitrite reductase [NAD(P)H] large subunit: nirB (N4261_23405).
